model_acidophilus_test (BioSystemsUM/biomeneco): Ascorbate and aldarate metabolism
Organism: an organism or community that the file does not name
3 reactions.

1. 2,5-Dioxopentanoate + NADP+ + H2O <=> 2-Oxoglutarate + NADPH + H+ (R00264_in), EC 1.2.1.26, 1.2.1.3
   H2O + 2,5-Dioxopentanoate + NADP+ <-> H+ + NADPH + 2-Oxoglutarate  (inside)

2. Dehydroascorbate + 2 Glutathione <=> Glutathione disulfide + Ascorbate (R01108_in), EC 1.8.5.1
   2 Glutathione + Dehydroascorbate <-> Glutathione disulfide + Ascorbate  (inside)

3. myo-Inositol + Oxygen <=> D-Glucuronate + H2O (R01184_in), EC 1.13.99.1
   Oxygen + myo-Inositol <-> H2O + D-Glucuronate  (inside)